One subsystem of AGORA2 Escherichia coli P0304777 15, a genome-scale metabolic model of Escherichia coli P0304777 15, version 2.01: 1150 reactions (part 1 of 6).

reaction | equation | compartment | EC | gene rule | PMID
1,5-Diaminopentane diffusion extracellular to periplasm | 1,5-Diaminopentane [extracellular space] <=> 1,5-Diaminopentane [periplasm] | several | - | - | -
Lysine/Cadaverine antiporter, periplasmatic | 1,5-Diaminopentane [cytosol] + H+ [periplasm] + L-lysine [periplasm] <=> 1,5-Diaminopentane [periplasm] + H+ [cytosol] + L-lysine [cytosol] | several | - | - | -
L-lysine reversible transport via proton symport, periplasmatic | H+ [periplasm] + L-lysine [periplasm] <=> H+ [cytosol] + L-lysine [cytosol] | several | - | - | -
L-lysine transport out via proton antiport (cytoplasm to extracellular), periplasmatic | H+ [periplasm] + L-lysine [cytosol] => H+ [cytosol] + L-lysine [periplasm] | several | - | - | -
L-lysine diffusion extracellular to periplasm | L-lysine [extracellular space] <=> L-lysine [periplasm] | several | - | - | -
1,5-Diaminopentane (cadaverine) export, periplasmatic | 1,5-Diaminopentane [cytosol] => 1,5-Diaminopentane [periplasm] | several | - | - | -
1-hydroxy S-ibuprofen-glucuronide diffusion extracellular to periplasm | 1-hydroxy S-ibuprofen-glucuronide [extracellular space] <=> 1-hydroxy S-ibuprofen-glucuronide [periplasm] | several | - | - | -
Glucuronate transport in via proton symport (in),1-hydroxy S-ibuprofen-glucuronide, periplasmatic | 1-hydroxy S-ibuprofen-glucuronide [periplasm] + H+ [periplasm] => 1-hydroxy S-ibuprofen-glucuronide [cytosol] + H+ [cytosol] | several | - | - | -
beta-glucuronidase reaction product export,1-hydroxy S-ibuprofen, periplasmatic | 1-hydroxy S-ibuprofen [cytosol] => 1-hydroxy S-ibuprofen [periplasm] | several | - | - | -
1-hydroxy S-ibuprofen diffusion extracellular to periplasm | 1-hydroxy S-ibuprofen [extracellular space] <=> 1-hydroxy S-ibuprofen [periplasm] | several | - | - | -
1-OH-midazolam-glucuronide diffusion extracellular to periplasm | 1-OH-midazolam-glucuronide [extracellular space] <=> 1-OH-midazolam-glucuronide [periplasm] | several | - | - | -
Glucuronate transport in via proton symport 1-OH-midazolam-glucuronide, periplasmatic | 1-OH-midazolam-glucuronide [periplasm] + H+ [periplasm] => 1-OH-midazolam-glucuronide [cytosol] + H+ [cytosol] | several | - | - | -
beta-glucuronidase reaction product export 1-OH-midazolam, periplasmatic | 1-OH-midazolam [cytosol] => 1-OH-midazolam [periplasm] | several | - | - | -
1-OH-midazolam diffusion extracellular to periplasm | 1-OH-midazolam [extracellular space] <=> 1-OH-midazolam [periplasm] | several | - | - | -
2-Dehydro-3-deoxy-D-gluconate diffusion extracellular to periplasm | 2-Dehydro-3-deoxy-D-gluconate [extracellular space] <=> 2-Dehydro-3-deoxy-D-gluconate [periplasm] | several | - | - | -
2-dehydro-3-deoxy-D-gluconate transport via proton symport, reversible, periplasmatic | 2-Dehydro-3-deoxy-D-gluconate [periplasm] + H+ [periplasm] <=> 2-Dehydro-3-deoxy-D-gluconate [cytosol] + H+ [cytosol] | several | - | - | -
2-Demethylmenaquinone 8 diffusion extracellular to periplasm | 2-Demethylmenaquinone 8 [extracellular space] <=> 2-Demethylmenaquinone 8 [periplasm] | several | - | - | -
2-Demethylmenaquinone 8 uptake via ABC transporter, periplasmatic | 2-Demethylmenaquinone 8 [periplasm] + ATP [cytosol] + H2O [cytosol] => 2-Demethylmenaquinone 8 [cytosol] + ADP [cytosol] + H+ [cytosol] + phosphate [cytosol] | several | - | - | -
2-hydroxy-atorvastatin-acyl-glucuronide diffusion extracellular to periplasm | 2-hydroxy-atorvastatin-acyl-glucuronide [extracellular space] <=> 2-hydroxy-atorvastatin-acyl-glucuronide [periplasm] | several | - | - | -
Glucuronate transport in via proton symport 2-hydroxy-atorvastatin-acyl-glucuronide, periplasmatic | 2-hydroxy-atorvastatin-acyl-glucuronide [periplasm] + H+ [periplasm] => 2-hydroxy-atorvastatin-acyl-glucuronide [cytosol] + H+ [cytosol] | several | - | - | -
beta-glucuronidase reaction product export 2-hydroxy-atorvastatin-acid / ortho-hydroxy-atorvastatin acid, periplasmatic | 2-hydroxy-atorvastatin-acid / ortho-hydroxy-atorvastatin acid [cytosol] => 2-hydroxy-atorvastatin-acid / ortho-hydroxy-atorvastatin acid [periplasm] | several | - | - | -
2-hydroxy-atorvastatin-acid / ortho-hydroxy-atorvastatin acid diffusion extracellular to periplasm | 2-hydroxy-atorvastatin-acid / ortho-hydroxy-atorvastatin acid [extracellular space] <=> 2-hydroxy-atorvastatin-acid / ortho-hydroxy-atorvastatin acid [periplasm] | several | - | - | -
2-hydroxy-atorvastatin-lactone-glucuronide diffusion extracellular to periplasm | 2-hydroxy-atorvastatin-lactone-glucuronide [extracellular space] <=> 2-hydroxy-atorvastatin-lactone-glucuronide [periplasm] | several | - | - | -
Glucuronate transport in via proton symport 2-hydroxy-atorvastatin-lactone-glucuronide, periplasmatic | 2-hydroxy-atorvastatin-lactone-glucuronide [periplasm] + H+ [periplasm] => 2-hydroxy-atorvastatin-lactone-glucuronide [cytosol] + H+ [cytosol] | several | - | - | -
beta-glucuronidase reaction product export 2-hydroxy-atorvastatin-lactone / ortho-hydroxy-atorvastatin lactone, periplasmatic | 2-hydroxy-atorvastatin-lactone / ortho-hydroxy-atorvastatin lactone [cytosol] => 2-hydroxy-atorvastatin-lactone / ortho-hydroxy-atorvastatin lactone [periplasm] | several | - | - | -
2-hydroxy-atorvastatin-lactone / ortho-hydroxy-atorvastatin lactone diffusion extracellular to periplasm | 2-hydroxy-atorvastatin-lactone / ortho-hydroxy-atorvastatin lactone [extracellular space] <=> 2-hydroxy-atorvastatin-lactone / ortho-hydroxy-atorvastatin lactone [periplasm] | several | - | - | -
2-hydroxy S-ibuprofen-glucuronide diffusion extracellular to periplasm | 2-hydroxy S-ibuprofen-glucuronide [extracellular space] <=> 2-hydroxy S-ibuprofen-glucuronide [periplasm] | several | - | - | -
Glucuronate transport in via proton symport (in),2-hydroxy S-ibuprofen-glucuronide, periplasmatic | 2-hydroxy S-ibuprofen-glucuronide [periplasm] + H+ [periplasm] => 2-hydroxy S-ibuprofen-glucuronide [cytosol] + H+ [cytosol] | several | - | - | -
beta-glucuronidase reaction product export,2-hydroxy-S-ibuprofen, periplasmatic | 2-hydroxy-S-ibuprofen [cytosol] => 2-hydroxy-S-ibuprofen [periplasm] | several | - | - | -
2-hydroxy-S-ibuprofen diffusion extracellular to periplasm | 2-hydroxy-S-ibuprofen [extracellular space] <=> 2-hydroxy-S-ibuprofen [periplasm] | several | - | - | -
2-Hydroxyphenylacetate diffusion extracellular to periplasm | 2-Hydroxyphenylacetate [extracellular space] <=> 2-Hydroxyphenylacetate [periplasm] | several | - | - | -
2-Hydroxyphenylacetate transport in via proton symport reversible, periplasmatic | 2-Hydroxyphenylacetate [periplasm] + H+ [periplasm] <=> 2-Hydroxyphenylacetate [cytosol] + H+ [cytosol] | several | - | - | -
2-Oxobutanoate diffusion extracellular to periplasm | 2-Oxobutanoate [extracellular space] <=> 2-Oxobutanoate [periplasm] | several | - | - | -
2-Oxobutanoate transport via proton symport, reversible, periplasmatic | 2-Oxobutanoate [periplasm] + H+ [periplasm] <=> 2-Oxobutanoate [cytosol] + H+ [cytosol] | several | - | - | -
2-Hydroxy Carbamazepine Glucuronide diffusion extracellular to periplasm | 2-Hydroxy Carbamazepine Glucuronide [extracellular space] <=> 2-Hydroxy Carbamazepine Glucuronide [periplasm] | several | - | - | -
Glucuronate transport in via proton symport 2-Hydroxy Carbamazepine Glucuronide, periplasmatic | 2-Hydroxy Carbamazepine Glucuronide [periplasm] + H+ [periplasm] => 2-Hydroxy Carbamazepine Glucuronide [cytosol] + H+ [cytosol] | several | - | - | -
beta-glucuronidase reaction product export 2-Hydroxycarbamazepine, periplasmatic | 2-Hydroxycarbamazepine [cytosol] => 2-Hydroxycarbamazepine [periplasm] | several | - | - | -
2-Hydroxycarbamazepine diffusion extracellular to periplasm | 2-Hydroxycarbamazepine [extracellular space] <=> 2-Hydroxycarbamazepine [periplasm] | several | - | - | -
2-Hydroxymetronidazole Glucuronide diffusion extracellular to periplasm | 2-Hydroxymetronidazole Glucuronide [extracellular space] <=> 2-Hydroxymetronidazole Glucuronide [periplasm] | several | - | - | -
Glucuronate transport in via proton symport 2-Hydroxymetronidazole Glucuronide, periplasmatic | 2-Hydroxymetronidazole Glucuronide [periplasm] + H+ [periplasm] => 2-Hydroxymetronidazole Glucuronide [cytosol] + H+ [cytosol] | several | - | - | -
beta-glucuronidase reaction product export 2-Hydroxymetronidazole, periplasmatic | 2-Hydroxymetronidazole [cytosol] => 2-Hydroxymetronidazole [periplasm] | several | - | - | -
2-Hydroxymetronidazole diffusion extracellular to periplasm | 2-Hydroxymetronidazole [extracellular space] <=> 2-Hydroxymetronidazole [periplasm] | several | - | - | -
(3,4-dihydroxyphenyl)acetate diffusion extracellular to periplasm | (3,4-dihydroxyphenyl)acetate [extracellular space] <=> (3,4-dihydroxyphenyl)acetate [periplasm] | several | - | - | -
(3,4-dihydroxyphenyl)acetate transport in via proton symport reversible, periplasmatic | (3,4-dihydroxyphenyl)acetate [periplasm] + H+ [periplasm] <=> (3,4-dihydroxyphenyl)acetate [cytosol] + H+ [cytosol] | several | - | - | -
3-hydroxy S-ibuprofen-glucuronide diffusion extracellular to periplasm | 3-hydroxy S-ibuprofen-glucuronide [extracellular space] <=> 3-hydroxy S-ibuprofen-glucuronide [periplasm] | several | - | - | -
Glucuronate transport in via proton symport (in),3-hydroxy S-ibuprofen-glucuronide, periplasmatic | 3-hydroxy S-ibuprofen-glucuronide [periplasm] + H+ [periplasm] => 3-hydroxy S-ibuprofen-glucuronide [cytosol] + H+ [cytosol] | several | - | - | -
beta-glucuronidase reaction product export,3-hydroxy S-ibuprofen, periplasmatic | 3-hydroxy S-ibuprofen [cytosol] => 3-hydroxy S-ibuprofen [periplasm] | several | - | - | -
3-hydroxy S-ibuprofen diffusion extracellular to periplasm | 3-hydroxy S-ibuprofen [extracellular space] <=> 3-hydroxy S-ibuprofen [periplasm] | several | - | - | -
3-Hydroxyphenylacetate diffusion extracellular to periplasm | 3-Hydroxyphenylacetate [extracellular space] <=> 3-Hydroxyphenylacetate [periplasm] | several | - | - | -
3-Hydroxyphenylacetate transport in via proton symport reversible, periplasmatic | 3-Hydroxyphenylacetate [periplasm] + H+ [periplasm] <=> 3-Hydroxyphenylacetate [cytosol] + H+ [cytosol] | several | - | - | -
beta-glucuronidase reaction product export 3-methoxy-acetaminophen, periplasmatic | 3-methoxy-acetaminophen [cytosol] => 3-methoxy-acetaminophen [periplasm] | several | - | - | -
3-methoxy-acetaminophen diffusion extracellular to periplasm | 3-methoxy-acetaminophen [extracellular space] <=> 3-methoxy-acetaminophen [periplasm] | several | - | - | -
3-Hydroxy Carbamazepine Glucuronide diffusion extracellular to periplasm | 3-Hydroxy Carbamazepine Glucuronide [extracellular space] <=> 3-Hydroxy Carbamazepine Glucuronide [periplasm] | several | - | - | -
Glucuronate transport in via proton symport 3-Hydroxy Carbamazepine Glucuronide, periplasmatic | 3-Hydroxy Carbamazepine Glucuronide [periplasm] + H+ [periplasm] => 3-Hydroxy Carbamazepine Glucuronide [cytosol] + H+ [cytosol] | several | - | - | -
beta-glucuronidase reaction product export 3-Hydroxycarbamazepine, periplasmatic | 3-Hydroxycarbamazepine [cytosol] => 3-Hydroxycarbamazepine [periplasm] | several | - | - | -
3-Hydroxycarbamazepine diffusion extracellular to periplasm | 3-Hydroxycarbamazepine [extracellular space] <=> 3-Hydroxycarbamazepine [periplasm] | several | - | - | -
3-Hydroxydesloratadine Glucuronide diffusion extracellular to periplasm | 3-Hydroxydesloratadine Glucuronide [extracellular space] <=> 3-Hydroxydesloratadine Glucuronide [periplasm] | several | - | - | -
Glucuronate transport in via proton symport 3-Hydroxydesloratadine Glucuronide, periplasmatic | 3-Hydroxydesloratadine Glucuronide [periplasm] + H+ [periplasm] => 3-Hydroxydesloratadine Glucuronide [cytosol] + H+ [cytosol] | several | - | - | -
beta-glucuronidase reaction product export 3-Hydroxydesloratadine, periplasmatic | 3-Hydroxydesloratadine [cytosol] => 3-Hydroxydesloratadine [periplasm] | several | - | - | -
3-Hydroxydesloratadine diffusion extracellular to periplasm | 3-Hydroxydesloratadine [extracellular space] <=> 3-Hydroxydesloratadine [periplasm] | several | - | - | -
3-Hydroxy N-Desethylamiodarone Glucuronide (3-Hydroxy_MDEA_Glc) (M15) diffusion extracellular to periplasm | 3-Hydroxy N-Desethylamiodarone Glucuronide (3-Hydroxy_MDEA_Glc) (M15) [extracellular space] <=> 3-Hydroxy N-Desethylamiodarone Glucuronide (3-Hydroxy_MDEA_Glc) (M15) [periplasm] | several | - | - | -
Glucuronate transport in via proton symport 3-Hydroxy N-Desethylamiodarone Glucuronide (3-Hydroxy_MDEA_Glc) (M15), periplasmatic | 3-Hydroxy N-Desethylamiodarone Glucuronide (3-Hydroxy_MDEA_Glc) (M15) [periplasm] + H+ [periplasm] => 3-Hydroxy N-Desethylamiodarone Glucuronide (3-Hydroxy_MDEA_Glc) (M15) [cytosol] + H+ [cytosol] | several | - | - | -
beta-glucuronidase reaction product export 3-Hydroxy N-Desethylamiodarone (3-Hydroxy_MDEA) (M8), periplasmatic | 3-Hydroxy N-Desethylamiodarone (3-Hydroxy_MDEA) (M8) [cytosol] => 3-Hydroxy N-Desethylamiodarone (3-Hydroxy_MDEA) (M8) [periplasm] | several | - | - | -
3-Hydroxy N-Desethylamiodarone (3-Hydroxy_MDEA) (M8) diffusion extracellular to periplasm | 3-Hydroxy N-Desethylamiodarone (3-Hydroxy_MDEA) (M8) [extracellular space] <=> 3-Hydroxy N-Desethylamiodarone (3-Hydroxy_MDEA) (M8) [periplasm] | several | - | - | -
3-Hydroxymorphinan O-Glucuronide diffusion extracellular to periplasm | 3-Hydroxymorphinan O-Glucuronide [extracellular space] <=> 3-Hydroxymorphinan O-Glucuronide [periplasm] | several | - | - | -
Glucuronate transport in via proton symport 3-Hydroxymorphinan O-Glucuronide, periplasmatic | 3-Hydroxymorphinan O-Glucuronide [periplasm] + H+ [periplasm] => 3-Hydroxymorphinan O-Glucuronide [cytosol] + H+ [cytosol] | several | - | - | -
beta-glucuronidase reaction product export 3-Hydroxymorphinan, periplasmatic | 3-Hydroxymorphinan [cytosol] => 3-Hydroxymorphinan [periplasm] | several | - | - | -
3-Hydroxymorphinan diffusion extracellular to periplasm | 3-Hydroxymorphinan [extracellular space] <=> 3-Hydroxymorphinan [periplasm] | several | - | - | -
4-Aminobutanoate diffusion extracellular to periplasm | 4-Aminobutanoate [extracellular space] <=> 4-Aminobutanoate [periplasm] | several | - | - | -
4-aminobutyrate reversible transport in via proton symport, irreversible, periplasmatic | 4-Aminobutanoate [periplasm] + H+ [periplasm] => 4-Aminobutanoate [cytosol] + H+ [cytosol] | several | - | - | -
4-aminobutyrate/glutamate antiport, periplasmatic | 4-Aminobutanoate [cytosol] + L-glutamate [periplasm] <=> 4-Aminobutanoate [periplasm] + L-glutamate [cytosol] | several | - | - | -
4-Aminobenzoate diffusion extracellular to periplasm | 4-Aminobenzoate [extracellular space] <=> 4-Aminobenzoate [periplasm] | several | - | - | -
4-aminobenzoic acid transport via proton symport, periplasmatic | 4-Aminobenzoate [periplasm] + H+ [periplasm] => 4-Aminobenzoate [cytosol] + H+ [cytosol] | several | - | - | -
4-Dehydroxytempol 1-O-Glucuronide diffusion extracellular to periplasm | 4-Dehydroxytempol 1-O-Glucuronide [extracellular space] <=> 4-Dehydroxytempol 1-O-Glucuronide [periplasm] | several | - | - | -
Glucuronate transport in via proton symport 4-Dehydroxytempol 1-O-Glucuronide, periplasmatic | 4-Dehydroxytempol 1-O-Glucuronide [periplasm] + H+ [periplasm] => 4-Dehydroxytempol 1-O-Glucuronide [cytosol] + H+ [cytosol] | several | - | - | -
beta-glucuronidase reaction product export 4-Dehydroxytempol, periplasmatic | 4-Dehydroxytempol [cytosol] => 4-Dehydroxytempol [periplasm] | several | - | - | -
4-Dehydroxytempol diffusion extracellular to periplasm | 4-Dehydroxytempol [extracellular space] <=> 4-Dehydroxytempol [periplasm] | several | - | - | -
4-OH-midazolam-glucuronide diffusion extracellular to periplasm | 4-OH-midazolam-glucuronide [extracellular space] <=> 4-OH-midazolam-glucuronide [periplasm] | several | - | - | -
Glucuronate transport in via proton symport 4-OH-midazolam-glucuronide, periplasmatic | 4-OH-midazolam-glucuronide [periplasm] + H+ [periplasm] => 4-OH-midazolam-glucuronide [cytosol] + H+ [cytosol] | several | - | - | -
beta-glucuronidase reaction product export 4-OH-midazolam, periplasmatic | 4-OH-midazolam [cytosol] => 4-OH-midazolam [periplasm] | several | - | - | -
4-OH-midazolam diffusion extracellular to periplasm | 4-OH-midazolam [extracellular space] <=> 4-OH-midazolam [periplasm] | several | - | - | -
4-Hydroxydiclofenac Glucuronide diffusion extracellular to periplasm | 4-Hydroxydiclofenac Glucuronide [extracellular space] <=> 4-Hydroxydiclofenac Glucuronide [periplasm] | several | - | - | -
Glucuronate transport in via proton symport 4-Hydroxydiclofenac Glucuronide, periplasmatic | 4-Hydroxydiclofenac Glucuronide [periplasm] + H+ [periplasm] => 4-Hydroxydiclofenac Glucuronide [cytosol] + H+ [cytosol] | several | - | - | -
beta-glucuronidase reaction product export 4-Hydroxydiclofenac, periplasmatic | 4-Hydroxydiclofenac [cytosol] => 4-Hydroxydiclofenac [periplasm] | several | - | - | -
4-Hydroxydiclofenac diffusion extracellular to periplasm | 4-Hydroxydiclofenac [extracellular space] <=> 4-Hydroxydiclofenac [periplasm] | several | - | - | -
4-Hydroxybenzyl Ketoprofen Glucuronide diffusion extracellular to periplasm | 4-Hydroxybenzyl Ketoprofen Glucuronide [extracellular space] <=> 4-Hydroxybenzyl Ketoprofen Glucuronide [periplasm] | several | - | - | -
Glucuronate transport in via proton symport 4-Hydroxybenzyl Ketoprofen Glucuronide, periplasmatic | 4-Hydroxybenzyl Ketoprofen Glucuronide [periplasm] + H+ [periplasm] => 4-Hydroxybenzyl Ketoprofen Glucuronide [cytosol] + H+ [cytosol] | several | - | - | -
beta-glucuronidase reaction product export 4-Hydroxybenzyl Ketoprofen, periplasmatic | 4-Hydroxybenzyl Ketoprofen [cytosol] => 4-Hydroxybenzyl Ketoprofen [periplasm] | several | - | - | -
4-Hydroxybenzyl Ketoprofen diffusion extracellular to periplasm | 4-Hydroxybenzyl Ketoprofen [extracellular space] <=> 4-Hydroxybenzyl Ketoprofen [periplasm] | several | - | - | -
4-Hydroxy Levamisole Glucuronide diffusion extracellular to periplasm | 4-Hydroxy Levamisole Glucuronide [extracellular space] <=> 4-Hydroxy Levamisole Glucuronide [periplasm] | several | - | - | -
Glucuronate transport in via proton symport 4-Hydroxy Levamisole Glucuronide, periplasmatic | 4-Hydroxy Levamisole Glucuronide [periplasm] + H+ [periplasm] => 4-Hydroxy Levamisole Glucuronide [cytosol] + H+ [cytosol] | several | - | - | -
beta-glucuronidase reaction product export 4-Hydroxy Levamisole (M1), periplasmatic | 4-Hydroxy Levamisole (M1) [cytosol] => 4-Hydroxy Levamisole (M1) [periplasm] | several | - | - | -
4-Hydroxy Levamisole (M1) diffusion extracellular to periplasm | 4-Hydroxy Levamisole (M1) [extracellular space] <=> 4-Hydroxy Levamisole (M1) [periplasm] | several | - | - | -
4-Hydroxymethamphetamine Glucuronide diffusion extracellular to periplasm | 4-Hydroxymethamphetamine Glucuronide [extracellular space] <=> 4-Hydroxymethamphetamine Glucuronide [periplasm] | several | - | - | -
Glucuronate transport in via proton symport 4-Hydroxymethamphetamine Glucuronide, periplasmatic | 4-Hydroxymethamphetamine Glucuronide [periplasm] + H+ [periplasm] => 4-Hydroxymethamphetamine Glucuronide [cytosol] + H+ [cytosol] | several | - | - | -
beta-glucuronidase reaction product export 4-Hydroxymethamphetamine, periplasmatic | 4-Hydroxymethamphetamine [cytosol] => 4-Hydroxymethamphetamine [periplasm] | several | - | - | -
4-Hydroxymethamphetamine diffusion extracellular to periplasm | 4-Hydroxymethamphetamine [extracellular space] <=> 4-Hydroxymethamphetamine [periplasm] | several | - | - | -
4-Hydroxypropranolol Glucuronide diffusion extracellular to periplasm | 4-Hydroxypropranolol Glucuronide [extracellular space] <=> 4-Hydroxypropranolol Glucuronide [periplasm] | several | - | - | -
Glucuronate transport in via proton symport 4-Hydroxypropranolol Glucuronide, periplasmatic | 4-Hydroxypropranolol Glucuronide [periplasm] + H+ [periplasm] => 4-Hydroxypropranolol Glucuronide [cytosol] + H+ [cytosol] | several | - | - | -
beta-glucuronidase reaction product export 4-Hydroxypropanolol, periplasmatic | 4-Hydroxypropanolol [cytosol] => 4-Hydroxypropanolol [periplasm] | several | - | - | -
4-Hydroxypropanolol diffusion extracellular to periplasm | 4-Hydroxypropanolol [extracellular space] <=> 4-Hydroxypropanolol [periplasm] | several | - | - | -
4-Hydroxy Triazolam Glucuronide diffusion extracellular to periplasm | 4-Hydroxy Triazolam Glucuronide [extracellular space] <=> 4-Hydroxy Triazolam Glucuronide [periplasm] | several | - | - | -
Glucuronate transport in via proton symport 4-Hydroxy Triazolam Glucuronide, periplasmatic | 4-Hydroxy Triazolam Glucuronide [periplasm] + H+ [periplasm] => 4-Hydroxy Triazolam Glucuronide [cytosol] + H+ [cytosol] | several | - | - | -
beta-glucuronidase reaction product export 4-Hydroxytriazolam, periplasmatic | 4-Hydroxytriazolam [cytosol] => 4-Hydroxytriazolam [periplasm] | several | - | - | -
4-Hydroxytriazolam diffusion extracellular to periplasm | 4-Hydroxytriazolam [extracellular space] <=> 4-Hydroxytriazolam [periplasm] | several | - | - | -
4-Hydroxyvoriconazole Glucuronide diffusion extracellular to periplasm | 4-Hydroxyvoriconazole Glucuronide [extracellular space] <=> 4-Hydroxyvoriconazole Glucuronide [periplasm] | several | - | - | -
Glucuronate transport in via proton symport 4-Hydroxyvoriconazole Glucuronide, periplasmatic | 4-Hydroxyvoriconazole Glucuronide [periplasm] + H+ [periplasm] => 4-Hydroxyvoriconazole Glucuronide [cytosol] + H+ [cytosol] | several | - | - | -
beta-glucuronidase reaction product export 4-Hydroxyvoriconazole, periplasmatic | 4-Hydroxyvoriconazole [cytosol] => 4-Hydroxyvoriconazole [periplasm] | several | - | - | -
4-Hydroxyvoriconazole diffusion extracellular to periplasm | 4-Hydroxyvoriconazole [extracellular space] <=> 4-Hydroxyvoriconazole [periplasm] | several | - | - | -
5-aminosalicylic acid (Mesalamine) diffusion extracellular to periplasm | 5-Aminosalicylic Acid (Mesalamine) [extracellular space] <=> 5-Aminosalicylic Acid (Mesalamine) [periplasm] | several | - | - | -
5-aminosalicylic acid permease, periplasmatic | 5-Aminosalicylic Acid (Mesalamine) [periplasm] <=> 5-Aminosalicylic Acid (Mesalamine) [cytosol] | several | - | - | -
5-Fluorouracil diffusion extracellular to periplasm | 5-Fluorouracil [extracellular space] <=> 5-Fluorouracil [periplasm] | several | - | - | -
5-Fluorouracil transport via Faciliated Diffusion, periplasmatic | 5-Fluorouracil [periplasm] <=> 5-Fluorouracil [cytosol] | several | - | - | -
5-Methyltetrahydrofolate diffusion extracellular to periplasm | 5-Methyltetrahydrofolate [extracellular space] <=> 5-Methyltetrahydrofolate [periplasm] | several | - | - | -
5-hydroxy-fluvastatin-glucuronide diffusion extracellular to periplasm | 5-hydroxy-fluvastatin-glucuronide [extracellular space] <=> 5-hydroxy-fluvastatin-glucuronide [periplasm] | several | - | - | -
Glucuronate transport in via proton symport 5-hydroxy-fluvastatin-glucuronide, periplasmatic | 5-hydroxy-fluvastatin-glucuronide [periplasm] + H+ [periplasm] => 5-hydroxy-fluvastatin-glucuronide [cytosol] + H+ [cytosol] | several | - | - | -
beta-glucuronidase reaction product export 5-hydroxy-fluvastatin, periplasmatic | 5-hydroxy-fluvastatin [cytosol] => 5-hydroxy-fluvastatin [periplasm] | several | - | - | -
5-hydroxy-fluvastatin diffusion extracellular to periplasm | 5-hydroxy-fluvastatin [extracellular space] <=> 5-hydroxy-fluvastatin [periplasm] | several | - | - | -
5-Hydroxy-Sulfapyridine-O-Glucuronide diffusion extracellular to periplasm | 5-Hydroxy-Sulfapyridine-O-Glucuronide [extracellular space] <=> 5-Hydroxy-Sulfapyridine-O-Glucuronide [periplasm] | several | - | - | -
Glucuronate transport in via proton symport 5-Hydroxy-Sulfapyridine-O-Glucuronide, periplasmatic | 5-Hydroxy-Sulfapyridine-O-Glucuronide [periplasm] + H+ [periplasm] => 5-Hydroxy-Sulfapyridine-O-Glucuronide [cytosol] + H+ [cytosol] | several | - | - | -
beta-glucuronidase reaction product export 5-Hydroxy-Sulfapyridine, periplasmatic | 5-Hydroxy-Sulfapyridine [cytosol] => 5-Hydroxy-Sulfapyridine [periplasm] | several | - | - | -
5-Hydroxy-Sulfapyridine diffusion extracellular to periplasm | 5-Hydroxy-Sulfapyridine [extracellular space] <=> 5-Hydroxy-Sulfapyridine [periplasm] | several | - | - | -
6-beta-OH-gliclazide-glucuronide diffusion extracellular to periplasm | 6-beta-OH-gliclazide-glucuronide [extracellular space] <=> 6-beta-OH-gliclazide-glucuronide [periplasm] | several | - | - | -
Glucuronate transport in via proton symport 6-beta-OH-gliclazide-glucuronide, periplasmatic | 6-beta-OH-gliclazide-glucuronide [periplasm] + H+ [periplasm] => 6-beta-OH-gliclazide-glucuronide [cytosol] + H+ [cytosol] | several | - | - | -
beta-glucuronidase reaction product export 6-beta-OH-gliclazide, periplasmatic | 6-beta-OH-gliclazide [cytosol] => 6-beta-OH-gliclazide [periplasm] | several | - | - | -
6-beta-OH-gliclazide diffusion extracellular to periplasm | 6-beta-OH-gliclazide [extracellular space] <=> 6-beta-OH-gliclazide [periplasm] | several | - | - | -
6-hydroxy-fluvastatin-glucuronide diffusion extracellular to periplasm | 6-hydroxy-fluvastatin-glucuronide [extracellular space] <=> 6-hydroxy-fluvastatin-glucuronide [periplasm] | several | - | - | -
Glucuronate transport in via proton symport 6-hydroxy-fluvastatin-glucuronide, periplasmatic | 6-hydroxy-fluvastatin-glucuronide [periplasm] + H+ [periplasm] => 6-hydroxy-fluvastatin-glucuronide [cytosol] + H+ [cytosol] | several | - | - | -
beta-glucuronidase reaction product export 6-hydroxy-fluvastatin, periplasmatic | 6-hydroxy-fluvastatin [cytosol] => 6-hydroxy-fluvastatin [periplasm] | several | - | - | -
6-hydroxy-fluvastatin diffusion extracellular to periplasm | 6-hydroxy-fluvastatin [extracellular space] <=> 6-hydroxy-fluvastatin [periplasm] | several | - | - | -
7-Aminoclonazepam diffusion extracellular to periplasm | 7-Aminoclonazepam [extracellular space] <=> 7-Aminoclonazepam [periplasm] | several | - | - | -
7-beta-OH-gliclazide-glucuronide diffusion extracellular to periplasm | 7-beta-OH-gliclazide-glucuronide [extracellular space] <=> 7-beta-OH-gliclazide-glucuronide [periplasm] | several | - | - | -
Glucuronate transport in via proton symport (in),7-beta-OH-gliclazide-glucuronide, periplasmatic | 7-beta-OH-gliclazide-glucuronide [periplasm] + H+ [periplasm] => 7-beta-OH-gliclazide-glucuronide [cytosol] + H+ [cytosol] | several | - | - | -
beta-glucuronidase reaction product export,7-beta-OH-gliclazide, periplasmatic | 7-beta-OH-gliclazide [cytosol] => 7-beta-OH-gliclazide [periplasm] | several | - | - | -
7-beta-OH-gliclazide diffusion extracellular to periplasm | 7-beta-OH-gliclazide [extracellular space] <=> 7-beta-OH-gliclazide [periplasm] | several | - | - | -
7-Dehydrochenodeoxycholate diffusion extracellular to periplasm | 7-Dehydrochenodeoxycholate [extracellular space] <=> 7-Dehydrochenodeoxycholate [periplasm] | several | - | - | -
3alpha,12alpha-Dihydroxy-7-oxo-5beta-cholanate diffusion extracellular to periplasm | 3alpha,12alpha-Dihydroxy-7-oxo-5beta-cholanate [extracellular space] <=> 3alpha,12alpha-Dihydroxy-7-oxo-5beta-cholanate [periplasm] | several | - | - | -
Bile acid transport, 7-Dehydrocholate, periplasmatic | 3alpha,12alpha-Dihydroxy-7-oxo-5beta-cholanate [periplasm] + H+ [periplasm] <=> 3alpha,12alpha-Dihydroxy-7-oxo-5beta-cholanate [cytosol] + H+ [cytosol] | several | - | - | -
7-hydroxy-Efavirenz Glucuronide diffusion extracellular to periplasm | 7-hydroxy-Efavirenz Glucuronide [extracellular space] <=> 7-hydroxy-Efavirenz Glucuronide [periplasm] | several | - | - | -
Glucuronate transport in via proton symport 7-hydroxy-Efavirenz Glucuronide, periplasmatic | 7-hydroxy-Efavirenz Glucuronide [periplasm] + H+ [periplasm] => 7-hydroxy-Efavirenz Glucuronide [cytosol] + H+ [cytosol] | several | - | - | -
beta-glucuronidase reaction product export 7-hydroxy-Efavirenz, periplasmatic | 7-hydroxy-Efavirenz [cytosol] => 7-hydroxy-Efavirenz [periplasm] | several | - | - | -
7-hydroxy-Efavirenz diffusion extracellular to periplasm | 7-hydroxy-Efavirenz [extracellular space] <=> 7-hydroxy-Efavirenz [periplasm] | several | - | - | -
8,14-Dihydroxyefavirenz Glucuronide diffusion extracellular to periplasm | 8,14-Dihydroxyefavirenz Glucuronide [extracellular space] <=> 8,14-Dihydroxyefavirenz Glucuronide [periplasm] | several | - | - | -
Glucuronate transport in via proton symport 8 14-Dihydroxyefavirenz Glucuronide, periplasmatic | 8,14-Dihydroxyefavirenz Glucuronide [periplasm] + H+ [periplasm] => 8,14-Dihydroxyefavirenz Glucuronide [cytosol] + H+ [cytosol] | several | - | - | -
beta-glucuronidase reaction product export 8 14-Dihydroxyefavirenz, periplasmatic | 8,14-Dihydroxyefavirenz [cytosol] => 8,14-Dihydroxyefavirenz [periplasm] | several | - | - | -
8,14-Dihydroxyefavirenz diffusion extracellular to periplasm | 8,14-Dihydroxyefavirenz [extracellular space] <=> 8,14-Dihydroxyefavirenz [periplasm] | several | - | - | -
8-hydroxy-Efavirenz Glucuronide diffusion extracellular to periplasm | 8-hydroxy-Efavirenz Glucuronide [extracellular space] <=> 8-hydroxy-Efavirenz Glucuronide [periplasm] | several | - | - | -
Glucuronate transport in via proton symport 8-hydroxy-Efavirenz Glucuronide, periplasmatic | 8-hydroxy-Efavirenz Glucuronide [periplasm] + H+ [periplasm] => 8-hydroxy-Efavirenz Glucuronide [cytosol] + H+ [cytosol] | several | - | - | -
beta-glucuronidase reaction product export 8-hydroxy-Efavirenz, periplasmatic | 8-hydroxy-Efavirenz [cytosol] => 8-hydroxy-Efavirenz [periplasm] | several | - | - | -
8-hydroxy-Efavirenz diffusion extracellular to periplasm | 8-hydroxy-Efavirenz [extracellular space] <=> 8-hydroxy-Efavirenz [periplasm] | several | - | - | -
N-Acetyl-5-Aminosalicylic Acid permease, periplasmatic | N-Acetyl-5-Aminosalicylic Acid [cytosol] <=> N-Acetyl-5-Aminosalicylic Acid [periplasm] | several | - | - | -
N-Acetyl-5-Aminosalicylic Acid diffusion extracellular to periplasm | N-Acetyl-5-Aminosalicylic Acid [extracellular space] <=> N-Acetyl-5-Aminosalicylic Acid [periplasm] | several | - | - | -
acetoacetate diffusion extracellular to periplasm | Acetoacetate [extracellular space] <=> Acetoacetate [periplasm] | several | - | - | -
Acetoacetate Transport via Proton Symport, periplasmatic | Acetoacetate [periplasm] + H+ [periplasm] <=> Acetoacetate [cytosol] + H+ [cytosol] | several | - | - | -
acetaldehyde diffusion extracellular to periplasm | Acetaldehyde [extracellular space] <=> Acetaldehyde [periplasm] | several | - | - | -
Acetaldehyde Reversible Transport, periplasmatic | Acetaldehyde [periplasm] <=> Acetaldehyde [cytosol] | several | - | - | -
N-acetyl-D-glucosamine diffusion extracellular to periplasm | N-acetyl-D-glucosamine [extracellular space] <=> N-acetyl-D-glucosamine [periplasm] | several | - | - | -
N-Acetyl-D-glucosamine transport via PEP:Pyr PTS, periplasmatic | N-acetyl-D-glucosamine [periplasm] + Phosphoenolpyruvate [cytosol] => N-acetyl-D-glucosamine 6-phosphate(2-) [cytosol] + Pyruvate [cytosol] | several | - | - | -
N-Acetylisoniazid permease, periplasmatic | N-Acetylisoniazid [cytosol] <=> N-Acetylisoniazid [periplasm] | several | - | - | -
N-Acetylisoniazid diffusion extracellular to periplasm | N-Acetylisoniazid [extracellular space] <=> N-Acetylisoniazid [periplasm] | several | - | - | -
Acetaminophen glucuronide diffusion extracellular to periplasm | Acetaminophen glucuronide [extracellular space] <=> Acetaminophen glucuronide [periplasm] | several | - | - | -
Glucuronate transport in via proton symport Acetaminophen glucuronide, periplasmatic | Acetaminophen glucuronide [periplasm] + H+ [periplasm] => Acetaminophen glucuronide [cytosol] + H+ [cytosol] | several | - | - | -
Acetaminophen Glucuronide diffusion extracellular to periplasm | Acetaminophen Glucuronide [extracellular space] <=> Acetaminophen Glucuronide [periplasm] | several | - | - | -
Glucuronate transport in via proton symport Acetaminophen Glucuronide, periplasmatic | Acetaminophen Glucuronide [periplasm] + H+ [periplasm] => Acetaminophen Glucuronide [cytosol] + H+ [cytosol] | several | - | - | -
beta-glucuronidase reaction product export Acetaminophen, periplasmatic | acetaminophen/ paracetamol [cytosol] => acetaminophen/ paracetamol [periplasm] | several | - | - | -
acetaminophen/ paracetamol diffusion extracellular to periplasm | acetaminophen/ paracetamol [extracellular space] <=> acetaminophen/ paracetamol [periplasm] | several | - | - | -
Acetyl 4-Aminobenzoylglycine Glucuronide diffusion extracellular to periplasm | Acetyl 4-Aminobenzoylglycine Glucuronide [extracellular space] <=> Acetyl 4-Aminobenzoylglycine Glucuronide [periplasm] | several | - | - | -
Glucuronate transport in via proton symport Acetyl 4-Aminobenzoylglycine Glucuronide, periplasmatic | Acetyl 4-Aminobenzoylglycine Glucuronide [periplasm] + H+ [periplasm] => Acetyl 4-Aminobenzoylglycine Glucuronide [cytosol] + H+ [cytosol] | several | - | - | -
beta-glucuronidase reaction product export Acetyl 4-Aminobenzoylglycine, periplasmatic | Acetyl 4-Aminobenzoylglycine [cytosol] => Acetyl 4-Aminobenzoylglycine [periplasm] | several | - | - | -
Acetyl 4-Aminobenzoylglycine diffusion extracellular to periplasm | Acetyl 4-Aminobenzoylglycine [extracellular space] <=> Acetyl 4-Aminobenzoylglycine [periplasm] | several | - | - | -
acetate diffusion extracellular to periplasm | Acetate [extracellular space] <=> Acetate [periplasm] | several | - | - | -
acetate transporter, periplasmatic | Acetate [periplasm] <=> Acetate [cytosol] | several | - | - | -
Adenosine diffusion extracellular to periplasm | Adenosine [extracellular space] <=> Adenosine [periplasm] | several | - | - | -
Adenosine Transport Cnt3, periplasmatic | Adenosine [periplasm] + H+ [periplasm] <=> Adenosine [cytosol] + H+ [cytosol] | several | - | - | -
Adenosylcobalamin diffusion extracellular to periplasm | Adenosylcobalamin [extracellular space] <=> Adenosylcobalamin [periplasm] | several | - | - | -
Adenosylcobalamin transport via ABC system, periplasmatic | Adenosylcobalamin [periplasm] + ATP [cytosol] + H2O [cytosol] => Adenosylcobalamin [cytosol] + ADP [cytosol] + H+ [cytosol] + phosphate [cytosol] | several | - | - | -
Release of B12 by SIMPle Diffusion, periplasmatic | Adenosylcobalamin [cytosol] => Adenosylcobalamin [periplasm] | several | - | - | -

Subsystem: Transport, periplasmatic